Carnobacterium_maltaromaticum_S41_bc36_testmultiplegenomes (TheMEMOLab/SalmonMicrobialGenomeAtlas_SMGA): Porphyrin and chlorophyll metabolism
Organism: Carnobacterium maltaromaticum
18 reactions and 7 genes.
The model file names no subsystems; reactions are grouped by the subsystem or pathway that their identifiers have in BiGG, VMH, KEGG or MetaCyc, so a group may be only a fragment of its pathway.

- 2 5-Amino-4-oxopentanoate → 2 H2O + H+ + Porphobilinogen in the cytosol. 5 aminolevulinate hydro lyase adding 5 aminolevulinate and cyclizing porphobilinogen forming (EC 4.2.1.24), encoded by unknown gene.
- H2O + 4 Porphobilinogen → 4 Ammonium + Hydroxymethylbilane in the cytosol. porphobilinogen 4 2 carboxyethyl 3 carboxymethylpyrrol 2 ylmethyltransferase hydrolysing (EC 2.5.1.61, 4.3.1.8), encoded by unknown gene.
- Hydroxymethylbilane → H2O + Uroporphyrinogen III in the cytosol. Hydroxymethylbilane hydro lyasecyclizing (EC 4.2.1.75), encoded by unknown gene.
- 2 S-Adenosyl-L-methionine + Uroporphyrinogen III → H+ + 2 S-Adenosyl-L-homocysteine + Dihydrosirohydrochlorin in the cytosol. S adenosyl L methionine uroporphyrin III C methyltransferase (EC 2.1.1.107), encoded by unknown gene.
- NAD+ + Dihydrosirohydrochlorin → 2 H+ + NADH + Sirohydrochlorin in the cytosol. S Adenosyl L methionine uroporphyrin III C methyltransferase (EC 1.3.1.76), encoded by unknown gene.
- Fe2+ + Sirohydrochlorin → 2 H+ + Siroheme in the cytosol. S Adenosyl L methionine uroporphyrin III C methyltransferase (EC 4.99.1.4), encoded by unknown gene.
- ATP + Cob(I)alamin → Inorganic triphosphate + Adenosylcobalamin in the cytosol. ATP cobIalamin Co beta adenosyltransferase (EC 2.5.1.17), encoded by Carnobacterium_maltaromaticum_S41_bc36__testmultiplegenomes.RAST.CDS.529 or Carnobacterium_maltaromaticum_S41_bc36__testmultiplegenomes.RAST.CDS.508.
- 5-Amino-4-oxopentanoate ⇌ L-Glutamate 1-semialdehyde in the cytosol. S 4 Amino 5 oxopentanoate 4 5 aminomutase (EC 5.4.3.8), encoded by Carnobacterium_maltaromaticum_S41_bc36__testmultiplegenomes.RAST.CDS.2284 or Carnobacterium_maltaromaticum_S41_bc36__testmultiplegenomes.RAST.CDS.2792.
- 3 O2 + 2 Protoporphyrinogen IX → 6 H2O + 2 Protoporphyrin in the cytosol. protoporphyrinogen IX oxygen oxidoreductase (EC 1.3.3.4), encoded by Carnobacterium_maltaromaticum_S41_bc36__testmultiplegenomes.RAST.CDS.2634.
- Fe2+ + Protoporphyrin ⇌ 2 H+ + Protoheme in the cytosol. protoheme ferro lyase protoporphyrin forming (EC 4.99.1.1), encoded by Carnobacterium_maltaromaticum_S41_bc36__testmultiplegenomes.RAST.CDS.877 or Carnobacterium_maltaromaticum_S41_bc36__testmultiplegenomes.RAST.CDS.876.
- 3 O2 + Protoporphyrinogen IX ⇌ 3 Hydrogen peroxide + Protoporphyrin in the cytosol. protoporphyrinogen oxidase (EC 1.3.3.4), encoded by Carnobacterium_maltaromaticum_S41_bc36__testmultiplegenomes.RAST.CDS.2634.
- Nicotinate D-ribonucleotide + 5,6-Dimethylbenzimidazole → H+ + Nicotinate + N1-(5-Phospho-alpha-D-ribosyl)-5,6-dimethylbenzimidazole in the cytosol. Nicotinate nucleotide dimethylbenzimidazole phospho D ribosyltransferase (EC 2.4.2.21), encoded by unknown gene.
- H2O + N1-(5-Phospho-alpha-D-ribosyl)-5,6-dimethylbenzimidazole → Phosphate + N1-(alpha-D-ribosyl)-5,6-dimethylbenzimidazole in the cytosol. R04594 (EC 3.1.3.73), encoded by unknown gene.
- N1-(alpha-D-ribosyl)-5,6-dimethylbenzimidazole + Adenosine-GDP-cobinamide → H+ + GMP + Adenosylcobalamin in the cytosol. R05223 (EC 2.7.8.26), encoded by unknown gene.
- ATP + H+ + Cob(I)yrinate a,c diamide → Inorganic triphosphate + Adenosyl cobyrinate diamide in the cytosol. ATP cobIyrinic acid a c diamide Cobeta adenosyltransferase (EC 2.5.1.17), encoded by Carnobacterium_maltaromaticum_S41_bc36__testmultiplegenomes.RAST.CDS.508 or Carnobacterium_maltaromaticum_S41_bc36__testmultiplegenomes.RAST.CDS.529.
- ATP + H+ + Cobinamide → Inorganic triphosphate + Adenosyl cobinamide in the cytosol. ATP cobinamide Cobeta adenosyltransferase (EC 2.5.1.17), encoded by (Carnobacterium_maltaromaticum_S41_bc36__testmultiplegenomes.RAST.CDS.529 or Carnobacterium_maltaromaticum_S41_bc36__testmultiplegenomes.RAST.CDS.508) or (Carnobacterium_maltaromaticum_S41_bc36__testmultiplegenomes.RAST.CDS.508 or Carnobacterium_maltaromaticum_S41_bc36__testmultiplegenomes.RAST.CDS.529).
- ATP + Adenosyl cobinamide → ADP + H+ + Adenosyl cobinamide phosphate in the cytosol. R05221 (EC 2.7.1.156), encoded by unknown gene.
- GTP + Adenosyl cobinamide phosphate → H+ + Diphosphate + Adenosine-GDP-cobinamide in the cytosol. R05222 (EC 2.7.7.62), encoded by unknown gene.